C_symbiosum (DriesClose/Validation-PaRMMoSaHN): (5Z)-dodecenoate biosynthesis I
Organism: an organism or community that the file does not name
56 reactions and 10 genes.

- H+ + NADH + (2E)-Dodecenoyl-[acp] -> NAD + Dodecanoyl-ACP in the cytosol. Dodecanoyl-[acyl-carrier protein]:malonyl-CoA C-acyltransferase(decarboxylating, oxoacyl- and enoyl-reducing) (EC 1.3.1.9), encoded by NOEMGP_04060 or NOEMGP_09950 or NOEMGP_10575 or NOEMGP_11080 or NOEMGP_14425 or NOEMGP_14435. KEGG R04724; MetaNetX MNXR109080.
- H+ + Dodecanoyl-ACP + Malonyl-acyl-carrierprotein- -> CO2 + 3-oxotetradecanoyl-acp + ACP in the cytosol. dodecanoyl-[acyl-carrier-protein]:malonyl-[acyl-carrier-protein] C-acyltransferase (decarboxylating) (EC 2.3.1.179, 2.3.1.41), encoded by NOEMGP_04060 or NOEMGP_04080 or NOEMGP_09950 or NOEMGP_10575 or NOEMGP_11080 or NOEMGP_14415 or NOEMGP_14435 or NOEMGP_14440. KEGG R04726; MetaNetX MNXR109082.
- NADP + HMA <-> H+ + NADPH + 3-oxotetradecanoyl-acp in the cytosol. (3R)-3-Hydroxytetradecanoyl-[acyl-carrier-protein]:NADP+ oxidoreductase (EC 2.3.1.85, 2.3.1.86), encoded by NOEMGP_04060 or NOEMGP_09950 or NOEMGP_10575 or NOEMGP_11080 or NOEMGP_14435. KEGG R04566; MetaNetX MNXR94944.
- (R)-3-Hydroxybutanoyl-[acyl-carrier protein] -> H2O + But-2-enoyl-[acyl-carrier protein] in the cytosol. (3R)-3-Hydroxybutanoyl-[acyl-carrier-protein] hydro-lyase (EC 4.2.1.59, 4.2.1.58, 4.2.1.60, 4.2.1.61), encoded by NOEMGP_14450. KEGG R04428; MetaNetX MNXR94886.
- H+ + NADH + But-2-enoyl-[acyl-carrier protein] -> NAD + Butyryl-ACP in the cytosol. Butyryl-[acyl-carrier protein]:malonyl-CoA C-acyltransferase(decarboxylating, oxoacyl- and enoyl-reducing) (EC 1.3.1.9), encoded by NOEMGP_04060 or NOEMGP_09950 or NOEMGP_10575 or NOEMGP_11080 or NOEMGP_14425 or NOEMGP_14435. KEGG R04429; MetaNetX MNXR108883.
- H+ + Butyryl-ACP + Malonyl-acyl-carrierprotein- -> CO2 + 3-Oxohexanoyl-[acp] + ACP in the cytosol. butyryl-[acyl-carrier protein]:malonyl-[acyl-carrier-protein] C-acyltransferase (decarboxylating) (EC 2.3.1.179, 2.3.1.41), encoded by NOEMGP_04060 or NOEMGP_04080 or NOEMGP_09950 or NOEMGP_10575 or NOEMGP_11080 or NOEMGP_14415 or NOEMGP_14435 or NOEMGP_14440. KEGG R04952; MetaNetX MNXR109245.
- NADP + D-3-Hydroxyhexanoyl-[acp] <-> H+ + NADPH + 3-Oxohexanoyl-[acp] in the cytosol. (3R)-3-Hydroxyhexanoyl-[acyl-carrier-protein]:NADP+ oxidoreductase (EC 2.3.1.85, 2.3.1.86), encoded by NOEMGP_04060 or NOEMGP_09950 or NOEMGP_10575 or NOEMGP_11080 or NOEMGP_14435. KEGG R04953; MetaNetX MNXR94952.
- (R)-3-Hydroxyacyl-[acyl-carrier protein] <-> H2O + But-2-enoyl-[acyl-carrier protein] in the cytosol. 3-hydroxyacyl-[acyl-carrier-protein] dehydratase (n-C4:0) (EC 4.2.1.59, 4.2.1.58, 4.2.1.60, 4.2.1.61), encoded by NOEMGP_14450.
- D-3-Hydroxyhexanoyl-[acp] <-> H2O + (2E)-Hexenoyl-[acp] in the cytosol. (3R)-3-Hydroxybutanoyl-[acyl-carrier-protein] hydro-lyase (EC 2.3.1.85, 2.3.1.86), encoded by NOEMGP_04060 or NOEMGP_09950 or NOEMGP_10575 or NOEMGP_11080 or NOEMGP_14435 or NOEMGP_14450. KEGG R04954; MetaNetX MNXR94887.
- H+ + NADH + (2E)-Hexenoyl-[acp] -> NAD + Hexanoyl-ACP in the cytosol. Hexanoyl-[acyl-carrier protein]:malonyl-CoA C-acyltransferase(decarboxylating, oxoacyl- and enoyl-reducing) (EC 1.3.1.9), encoded by NOEMGP_04060 or NOEMGP_09950 or NOEMGP_10575 or NOEMGP_11080 or NOEMGP_14425 or NOEMGP_14435. KEGG R04955; MetaNetX MNXR109246.
- H+ + Hexanoyl-ACP + Malonyl-acyl-carrierprotein- -> CO2 + 3-oxooctanoyl-acp + ACP in the cytosol. hexanoyl-[acyl-carrier protein]:malonyl-[acyl-carrier-protein] C-acyltransferase (decarboxylating) (EC 2.3.1.179, 2.3.1.41), encoded by NOEMGP_04060 or NOEMGP_04080 or NOEMGP_09950 or NOEMGP_10575 or NOEMGP_11080 or NOEMGP_14415 or NOEMGP_14435 or NOEMGP_14440. KEGG R04957; MetaNetX MNXR109248.
- NADP + (R)-3-Hydroxyoctanoyl-[acyl-carrier protein] <-> H+ + NADPH + 3-oxooctanoyl-acp in the cytosol. (3R)-3-Hydroxyoctanoyl-[acyl-carrier-protein]:NADP+ oxidoreductase (EC 2.3.1.85, 2.3.1.86), encoded by NOEMGP_04060 or NOEMGP_09950 or NOEMGP_10575 or NOEMGP_11080 or NOEMGP_14435. KEGG R04536; MetaNetX MNXR94953.
- R-3-hydroxypalmitoyl-acyl-carrierprotein- <-> H2O + (2E)-Hexadecenoyl-[acp] in the cytosol. (3R)-3-Hydroxypalmitoyl-[acyl-carrier-protein] hydro-lyase (EC 2.3.1.85, 2.3.1.86), encoded by NOEMGP_04060 or NOEMGP_09950 or NOEMGP_10575 or NOEMGP_11080 or NOEMGP_14435 or NOEMGP_14450. KEGG R04544; MetaNetX MNXR94881.
- H+ + NADH + (2E)-Hexadecenoyl-[acp] -> NAD + hexadecanoyl-acp in the cytosol. Hexadecanoyl-[acyl-carrier protein]:malonyl-CoA C-acyltransferase(decarboxylating, oxoacyl- and enoyl-reducing) (EC 1.3.1.9), encoded by NOEMGP_04060 or NOEMGP_09950 or NOEMGP_10575 or NOEMGP_11080 or NOEMGP_14425 or NOEMGP_14435. KEGG R04969; MetaNetX MNXR109258.
- H+ + NADH + (2E)-Hexadecenoyl-[acp] -> NAD + Palmitoyl-ACP in the cytosol. trans hexadecenoyl-[acp] reductase (EC 1.3.1.9), encoded by NOEMGP_14425.
- H+ + Malonyl-acyl-carrierprotein- + Palmitoyl-ACP -> CO2 + ACP + 3-Oxooctadecanoyl-[acyl-carrier protein] in the cytosol. 3-oxoacyl-[acyl-carrier-protein] synthase (n-C18:0) (EC 2.3.1.179, 2.3.1.41), encoded by NOEMGP_14440.
- H+ + NADPH + 3-Oxooctadecanoyl-[acyl-carrier protein] <-> NADP + R-3-Hydroxyoctadecanoyl-acyl-carrierprotein- in the cytosol. 3-oxoacyl-[acyl-carrier-protein] reductase (n-C18:0) (EC 1.1.1.100), encoded by NOEMGP_04060.
- R-3-Hydroxyoctadecanoyl-acyl-carrierprotein- -> H2O + trans-octadec-2-enoyl-[acyl-carrier protein] in the cytosol. 3-hydroxyacyl-[acyl-carrier-protein] dehydratase (n-C18:0) (EC 4.2.1.59, 4.2.1.58, 4.2.1.60, 4.2.1.61), encoded by NOEMGP_14450. KEGG R07764; MetaNetX MNXR94883.
- (R)-3-Hydroxyoctanoyl-[acyl-carrier protein] -> H2O + (2E)-Octenoyl-[acp] in the cytosol. (3R)-3-Hydroxybutanoyl-[acyl-carrier-protein] hydro-lyase (EC 2.3.1.85, 2.3.1.86), encoded by NOEMGP_04060 or NOEMGP_09950 or NOEMGP_10575 or NOEMGP_11080 or NOEMGP_14435 or NOEMGP_14450. KEGG R04537; MetaNetX MNXR94888.
- H+ + NADH + (2E)-Octenoyl-[acp] -> NAD + Octanoyl-ACP in the cytosol. Octanoyl-[acyl-carrier protein]:malonyl-CoA C-acyltransferase(decarboxylating, oxoacyl- and enoyl-reducing) (EC 1.3.1.9), encoded by NOEMGP_04060 or NOEMGP_09950 or NOEMGP_10575 or NOEMGP_11080 or NOEMGP_14425 or NOEMGP_14435. KEGG R04958; MetaNetX MNXR109249.
- H+ + Octanoyl-ACP + Malonyl-acyl-carrierprotein- -> CO2 + 3-oxodecanoyl-acp + ACP in the cytosol. Octanoyl-[acyl-carrier protein]:malonyl-[acyl-carrier-protein] C-acyltransferase (decarboxylating) (EC 2.3.1.179, 2.3.1.41), encoded by NOEMGP_04060 or NOEMGP_04080 or NOEMGP_09950 or NOEMGP_10575 or NOEMGP_11080 or NOEMGP_14415 or NOEMGP_14435 or NOEMGP_14440. KEGG R04960; MetaNetX MNXR109251.
- H+ + NADPH + 3-oxodecanoyl-acp -> NADP + (R)-3-Hydroxydecanoyl-[acyl-carrier protein] in the cytosol. (3R)-3-Hydroxydecanoyl-[acyl-carrier-protein]:NADP+ oxidoreductase (EC 2.3.1.85, 2.3.1.86), encoded by NOEMGP_04060 or NOEMGP_09950 or NOEMGP_10575 or NOEMGP_11080 or NOEMGP_14435. KEGG R04534; MetaNetX MNXR94941.
- (R)-3-Hydroxydecanoyl-[acyl-carrier protein] <-> H2O + (2E)-Decenoyl-[acp] in the cytosol. (3R)-3-Hydroxybutanoyl-[acyl-carrier-protein] hydro-lyase (EC 2.3.1.85, 2.3.1.86), encoded by NOEMGP_04060 or NOEMGP_09950 or NOEMGP_10575 or NOEMGP_11080 or NOEMGP_14435 or NOEMGP_14450. KEGG R04535; MetaNetX MNXR94876.
- H+ + NADH + (2E)-Decenoyl-[acp] -> NAD + Decanoyl-ACP in the cytosol. Decanoyl-[acyl-carrier protein]:malonyl-CoA C-acyltransferase(decarboxylating, oxoacyl- and enoyl-reducing) (EC 1.3.1.9), encoded by NOEMGP_04060 or NOEMGP_09950 or NOEMGP_10575 or NOEMGP_11080 or NOEMGP_14425 or NOEMGP_14435. KEGG R04961; MetaNetX MNXR109252.
- H+ + Decanoyl-ACP + Malonyl-acyl-carrierprotein- -> CO2 + 3-oxododecanoyl-acp + ACP in the cytosol. Decanoyl-[acyl-carrier protein]:malonyl-[acyl-carrier-protein] C-acyltransferase (decarboxylating) (EC 2.3.1.179, 2.3.1.41), encoded by NOEMGP_04060 or NOEMGP_04080 or NOEMGP_09950 or NOEMGP_10575 or NOEMGP_11080 or NOEMGP_14415 or NOEMGP_14435 or NOEMGP_14440. KEGG R04963; MetaNetX MNXR109254.
- NADP + D-3-Hydroxydodecanoyl-[acp] <-> H+ + NADPH + 3-oxododecanoyl-acp in the cytosol. (3R)-3-Hydroxydodecanoyl-[acyl-carrier-protein]:NADP+ oxidoreductase (EC 2.3.1.85, 2.3.1.86), encoded by NOEMGP_04060 or NOEMGP_09950 or NOEMGP_10575 or NOEMGP_11080 or NOEMGP_14435. KEGG R04964; MetaNetX MNXR94942.
- HMA <-> H2O + (2E)-Tetradecenoyl-[acp] in the cytosol. (3R)-3-Hydroxypalmitoyl-[acyl-carrier-protein] hydro-lyase (EC 2.3.1.85, 2.3.1.86), encoded by NOEMGP_04060 or NOEMGP_09950 or NOEMGP_10575 or NOEMGP_11080 or NOEMGP_14435 or NOEMGP_14450. KEGG R04568; MetaNetX MNXR94879.
- H+ + NADH + (2E)-Tetradecenoyl-[acp] -> NAD + Myristoyl-ACP in the cytosol. Tetradecanoyl-[acyl-carrier protein]:malonyl-CoA C-acyltransferase(decarboxylating, oxoacyl- and enoyl-reducing) (EC 1.3.1.9), encoded by NOEMGP_04060 or NOEMGP_09950 or NOEMGP_10575 or NOEMGP_11080 or NOEMGP_14425 or NOEMGP_14435. KEGG R04966; MetaNetX MNXR109255.
- H+ + Myristoyl-ACP + Malonyl-acyl-carrierprotein- -> CO2 + 3-oxohexadecanoyl-acp + ACP in the cytosol. Tetradecanoyl-[acyl-carrier protein]:malonyl-[acyl-carrier-protein] C-acyltransferase (decarboxylating) (EC 2.3.1.179, 2.3.1.41), encoded by NOEMGP_04060 or NOEMGP_04080 or NOEMGP_09950 or NOEMGP_10575 or NOEMGP_11080 or NOEMGP_14415 or NOEMGP_14435 or NOEMGP_14440. KEGG R04968; MetaNetX MNXR109257.
- NADP + R-3-hydroxypalmitoyl-acyl-carrierprotein- <-> H+ + NADPH + 3-oxohexadecanoyl-acp in the cytosol. (3R)-3-Hydroxypalmitoyl-[acyl-carrier-protein]:NADP+ oxidoreductase (EC 2.3.1.85, 2.3.1.86), encoded by NOEMGP_04060 or NOEMGP_09950 or NOEMGP_10575 or NOEMGP_11080 or NOEMGP_14435. KEGG R04543; MetaNetX MNXR94946.
- NADP + (R)-3-Hydroxybutanoyl-[acyl-carrier protein] <-> H+ + NADPH + Acetoacetyl-ACP in the cytosol. (3R)-3-Hydroxybutanoyl-[acyl-carrier protein]:NADP+ oxidoreductase (EC 2.3.1.85, 2.3.1.86), encoded by NOEMGP_04060 or NOEMGP_09950 or NOEMGP_10575 or NOEMGP_11080 or NOEMGP_14435. KEGG R04533; MetaNetX MNXR94951.
- H+ + Malonyl-acyl-carrierprotein- + Acetyl-ACP -> CO2 + Acetoacetyl-ACP + ACP in the cytosol. Acyl-[acyl-carrier-protein]:malonyl-[acyl-carrier-protein] C-acyltransferase (decarboxylating) (EC 2.3.1.179, 2.3.1.41), encoded by NOEMGP_04060 or NOEMGP_04080 or NOEMGP_09950 or NOEMGP_10575 or NOEMGP_11080 or NOEMGP_14415 or NOEMGP_14435 or NOEMGP_14440. KEGG R04355; MetaNetX MNXR100912.
- H+ + NADH + trans-2,3-Dehydroacyl-[acyl-carrier protein] -> NAD + Acyl-[acyl-carrier protein] in the cytosol. acyl-[acyl-carrier-protein]:NAD+ oxidoreductase (EC 1.3.1.9), encoded by NOEMGP_14425. KEGG R01403; MetaNetX MNXR106970.
- R-3-hydroxypalmitoyl-acyl-carrierprotein- <-> H2O + 2-Hexadecenoyl-[acyl-carrier protein] in the cytosol. (3R)-3-Hydroxypalmitoyl-[acyl-carrier protein] hydro-lyase (EC 4.2.1.59, 4.2.1.58, 4.2.1.60, 4.2.1.61), encoded by NOEMGP_14450.
- H+ + NADH + (2E)-Octadecenoyl-[acp] -> NAD + Stearoyl-[acyl-carrier protein] in the cytosol. rxn07579 (EC 1.3.1.9), encoded by NOEMGP_14425. KEGG R07765; MetaNetX MNXR111353.
- H+ + Malonyl-acyl-carrierprotein- + cis-dec-3-enoyl-[acyl-carrier protein] -> CO2 + ACP + 3-oxo-cis-dodec-5-enoyl-[acyl-carrier protein] in the cytosol. 3-oxoacyl-[acyl-carrier-protein] synthase (n-C12:1) (EC 2.3.1.179, 2.3.1.41), encoded by NOEMGP_14440.
- H+ + NADPH + 3-oxo-cis-dodec-5-enoyl-[acyl-carrier protein] <-> NADP + (R)-3-hydroxy-cis-dodec-5-enoyl-[acyl-carrier protein] in the cytosol. 3-oxoacyl-[acyl-carrier-protein] reductase (n-C12:1) (EC 1.1.1.100), encoded by NOEMGP_04060.
- (R)-3-hydroxy-cis-dodec-5-enoyl-[acyl-carrier protein] -> H2O + trans-3-cis-5-dodecenoyl-[acyl-carrier protein] in the cytosol. 3-hydroxyacyl-[acyl-carrier-protein] dehydratase (n-C12:1) (EC 4.2.1.59, 4.2.1.58, 4.2.1.60, 4.2.1.61), encoded by NOEMGP_14450.
- H+ + NADH + trans-3-cis-5-dodecenoyl-[acyl-carrier protein] <-> NAD + cis-dodec-5-enoyl-[acyl-carrier protein] in the cytosol. enoyl-[acyl-carrier-protein] reductase (NADH) (n-C12:1) (EC 1.3.1.9), encoded by NOEMGP_14425.
- H+ + Malonyl-acyl-carrierprotein- + cis-dodec-5-enoyl-[acyl-carrier protein] -> CO2 + ACP + 3-oxo-cis-myristol-7-eoyl-[acyl-carrier protein] in the cytosol. 3-oxoacyl-[acyl-carrier-protein] synthase (n-C14:1) (EC 2.3.1.179, 2.3.1.41), encoded by NOEMGP_14440.
- H+ + NADPH + 3-oxo-cis-myristol-7-eoyl-[acyl-carrier protein] <-> NADP + (R)-3-hydroxy-cis-myristol-7-eoyl-[acyl-carrier protein] in the cytosol. 3-oxoacyl-[acyl-carrier-protein] reductase (n-C14:1) (EC 1.1.1.100), encoded by NOEMGP_04060.
- (R)-3-hydroxy-cis-myristol-7-eoyl-[acyl-carrier protein] -> H2O + trans-3-cis-7-myristoleoyl-[acyl-carrier protein] in the cytosol. 3-hydroxyacyl-[acyl-carrier-protein] dehydratase (n-C14:1) (EC 4.2.1.59, 4.2.1.58, 4.2.1.60, 4.2.1.61), encoded by NOEMGP_14450.
- H+ + NADH + trans-3-cis-7-myristoleoyl-[acyl-carrier protein] <-> NAD + Tetradecenoyl-ACP in the cytosol. enoyl-[acyl-carrier-protein] reductase (NADH) (n-C14:1) (EC 1.3.1.9), encoded by NOEMGP_14425.
- H+ + Malonyl-acyl-carrierprotein- + Tetradecenoyl-ACP -> CO2 + ACP + 3-oxo-cis-palm-9-eoyl-[acyl-carrier protein] in the cytosol. 3-oxoacyl-[acyl-carrier-protein] synthase (n-C16:1) (EC 2.3.1.179, 2.3.1.41), encoded by NOEMGP_14440.
- H+ + NADPH + 3-oxo-cis-palm-9-eoyl-[acyl-carrier protein] <-> NADP + (R)-3-hydroxy-cis-palm-9-eoyl-[acyl-carrier protein] in the cytosol. 3-oxoacyl-[acyl-carrier-protein] reductase (n-C16:1) (EC 1.1.1.100), encoded by NOEMGP_04060.
- (R)-3-hydroxy-cis-palm-9-eoyl-[acyl-carrier protein] -> H2O + trans-3-cis-9-palmitoleoyl-[acyl-carrier protein] in the cytosol. 3-hydroxyacyl-[acyl-carrier-protein] dehydratase (n-C16:1) (EC 4.2.1.59, 4.2.1.58, 4.2.1.60, 4.2.1.61), encoded by NOEMGP_14450.
- H+ + NADH + trans-3-cis-9-palmitoleoyl-[acyl-carrier protein] <-> NAD + Hexadecenoyl-ACP in the cytosol. enoyl-[acyl-carrier-protein] reductase (NADH) (n-C16:1) (EC 1.3.1.9), encoded by NOEMGP_14425.
- H+ + Malonyl-acyl-carrierprotein- + Hexadecenoyl-ACP -> CO2 + ACP + 3-oxo-cis-vacc-11-enoyl-[acyl-carrier protein] in the cytosol. 3-oxoacyl-[acyl-carrier-protein] synthase (n-C18:1) (EC 2.3.1.179, 2.3.1.41), encoded by NOEMGP_14440.
- H+ + NADPH + 3-oxo-cis-vacc-11-enoyl-[acyl-carrier protein] <-> NADP + (R)-3-hydroxy-cis-vacc-11-enoyl-[acyl-carrier protein] in the cytosol. 3-oxoacyl-[acyl-carrier-protein] reductase (n-C18:1) (EC 1.1.1.100), encoded by NOEMGP_04060.
- (R)-3-hydroxy-cis-vacc-11-enoyl-[acyl-carrier protein] -> H2O + trans-3-cis-11-vacceoyl-[acyl-carrier protein] in the cytosol. 3-hydroxyacyl-[acyl-carrier-protein] dehydratase (n-C18:1) (EC 4.2.1.59, 4.2.1.58, 4.2.1.60, 4.2.1.61), encoded by NOEMGP_14450.
- H+ + NADH + trans-3-cis-11-vacceoyl-[acyl-carrier protein] <-> NAD + Octadecenoyl-ACP in the cytosol. enoyl-[acyl-carrier-protein] reductase (NADH) (n-C18:1) (EC 1.3.1.9), encoded by NOEMGP_14425.
- 12 H+ + 8 NADPH + 4 Malonyl-acyl-carrierprotein- + Iso-C6:0 ACP -> 4 H2O + 4 CO2 + 8 NADP + 4 ACP + Iso-C14:0 ACP in the cytosol. b-ketoacyl synthetase (Iso-C14:0) (EC 2.3.1.179, 2.3.1.41), encoded by NOEMGP_14440.
- 12 H+ + 8 NADPH + 4 Malonyl-acyl-carrierprotein- + Iso-C7:0 ACP -> 4 H2O + 4 CO2 + 8 NADP + 4 ACP + iso-C15:0 ACP in the cytosol. b-ketoacyl synthetase (Iso-C15:0) (EC 2.3.1.179, 2.3.1.41), encoded by NOEMGP_14440.
- 15 H+ + 10 NADPH + 5 Malonyl-acyl-carrierprotein- + Fatty Acid (n-C5:0 ACP) -> 5 H2O + 5 CO2 + 10 NADP + 5 ACP + pentadecanoyl-ACP (n-C15:0ACP) in the cytosol. b-ketoacyl synthetase (C15:0) (EC 2.3.1.179, 2.3.1.41), encoded by NOEMGP_14440.
- 15 H+ + 10 NADPH + 5 Malonyl-acyl-carrierprotein- + Iso-C6:0 ACP -> 5 H2O + 5 CO2 + 10 NADP + 5 ACP + Iso-C16:0 ACP in the cytosol. b-ketoacyl synthetase (Iso-C16:0) (EC 2.3.1.179, 2.3.1.41), encoded by NOEMGP_14440.
- 18 H+ + 12 NADPH + 6 Malonyl-acyl-carrierprotein- + Fatty Acid (n-C5:0 ACP) -> 6 H2O + 6 CO2 + 12 NADP + 6 ACP + heptadecanoyl-ACP (n-C17:0ACP) in the cytosol. b-ketoacyl synthetase (C17:0) (EC 2.3.1.179, 2.3.1.41), encoded by NOEMGP_14440.